# Ascorbate and aldarate metabolism - Bradyrhizobium sp. BWC-3-1
KEGG pathway brah00053
Organism: Bradyrhizobium sp. BWC-3-1
Projected from a reference pathway through KEGG orthologs, so not all of it need apply to this organism.
Only part of this genome's gene assignments is listed here.
Class: Metabolism > Carbohydrate metabolism

Reactions:
* 5-Dehydro-4-deoxy-D-glucarate <=> 2,5-Dioxopentanoate. 5-Dehydro-4-deoxy-D-glucarate <=> 2,5-Dioxopentanoate + H2O + CO2 (R02279, EC 4.2.1.41). Catalysed by 5-dehydro-4-deoxyglucarate dehydratase: kdgD (RX329_15130).
* D-Galactarate <=> 5-Dehydro-4-deoxy-D-glucarate. D-Galactarate <=> 5-Dehydro-4-deoxy-D-glucarate + H2O (R05608, EC 4.2.1.42). Catalysed by galactarate dehydratase: garD (RX329_15115).
